Purine metabolism in Gordonia terrae
Subsystem of KBase model GCF_001698225.1, a genome-scale metabolic model of Gordonia terrae. It holds 53 reactions and 53 genes.
The model file names no subsystems; reactions are grouped by the subsystem or pathway that their identifiers have in BiGG, VMH, KEGG or MetaCyc, so a group may be only a fragment of its pathway.

1. ATP:AMP phosphotransferase (rxn00097_c0), EC 2.7.4.3
   ATP + AMP + H+ ⇌ 2 ADP  (cytosol)
   Genes: BCM27_RS18750

2. 1-(5-Phospho-D-ribosyl)-5-amino-4-imidazolecarboxylate carboxy-lyase (rxn02938_c0), EC 4.1.1.21
   H+ + 5'-Phosphoribosyl-4-carboxy-5-aminoimidazole → CO2 + AIR  (cytosol)
   Genes: (BCM27_RS09630 and purE [BCM27_RS09635]) or BCM27_RS09630 or purE [BCM27_RS09635]

3. 2-(Formamido)-N1-(5-phosphoribosyl)acetamidine cyclo-ligase (ADP-forming) (rxn02937_c0), EC 6.3.3.1
   ATP + 5'-Phosphoribosylformylglycinamidine ⇌ ADP + Phosphate + H+ + AIR  (cytosol)
   Genes: purM [BCM27_RS05260]

4. rxn04457 (rxn04457_c0)
   5-Hydroxy-2-oxo-4-ureido-2,5-dihydro-1H-imidazole-5-carboxylate → CO2 + (R)-Allantoin  (cytosol)

5. Adenosine ribohydrolase (rxn00927_c0), EC 3.2.2.1, 3.2.2.7, 3.2.2.8
   H2O + Adenosine ⇌ D-Ribose + Adenine  (cytosol)
   Genes: BCM27_RS12465

6. Xanthosine ribohydrolase (rxn01545_c0), EC 3.2.2.1, 3.2.2.8
   H2O + Xanthosine ⇌ D-Ribose + XAN  (cytosol)
   Genes: BCM27_RS12465

7. Inosine ribohydrolase (rxn01299_c0), EC 3.2.2.1, 3.2.2.2, 3.2.2.8
   H2O + Inosine ⇌ D-Ribose + HYXN  (cytosol)
   Genes: BCM27_RS12465

8. Guanosine ribohydrolase (rxn01226_c0), EC 3.2.2.1, 3.2.2.8
   H2O + Guanosine ⇌ D-Ribose + Guanine  (cytosol)
   Genes: BCM27_RS12465

9. guanosine:phosphate alpha-D-ribosyltransferase (rxn01548_c0), EC 2.4.2.1, 2.4.2.15
   Phosphate + Guanosine ⇌ Guanine + Ribose 1-phosphate  (cytosol)
   Genes: BCM27_RS09245

10. GMP:diphosphate 5-phospho-alpha-D-ribosyltransferase (rxn00915_c0), EC 2.4.2.22, 2.4.2.7, 2.4.2.8
   PRPP + Guanine → PPi + H+ + GMP  (cytosol)
   Genes: hpt [BCM27_RS20675] or BCM27_RS19410

11. ATP:GMP phosphotransferase (rxn00239_c0), EC 2.7.4.8
   ATP + H+ + GMP ⇌ ADP + GDP  (cytosol)
   Genes: gmk [BCM27_RS12065]

12. Deoxyguanosine:orthophosphate ribosyltransferase (rxn01446_c0), EC 2.4.2.1, 2.4.2.4
   Phosphate + Deoxyguanosine ⇌ Guanine + deoxyribose-1-phosphate  (cytosol)
   Genes: BCM27_RS09245

13. Guanine aminohydrolase (rxn01225_c0), EC 3.5.4.3
   H2O + H+ + Guanine → NH3 + XAN  (cytosol)
   Genes: BCM27_RS08175 and BCM27_RS15020

14. hypoxanthine:NAD+ oxidoreductase (rxn01297_c0), EC 1.17.1.4
   H2O + NAD + HYXN ⇌ NADH + H+ + XAN  (cytosol)
   Genes: BCM27_RS09405 or BCM27_RS09355 or BCM27_RS09360 or BCM27_RS09355

15. xanthine:NAD+ oxidoreductase (rxn01522_c0), EC 1.1.1.204, 1.17.1.4
   H2O + NAD + XAN → NADH + H+ + Urate  (cytosol)
   Genes: BCM27_RS09405 or (BCM27_RS09355 and BCM27_RS09360)

16. XMP:pyrophosphate phosphoribosyltransferase (rxn01544_c0), EC 2.4.2.22, 2.4.2.8
   PRPP + XAN → PPi + H+ + XMP  (cytosol)
   Genes: hpt [BCM27_RS20675] or BCM27_RS19410

17. IMP:NAD+ oxidoreductase (rxn00834_c0), EC 1.1.1.205
   H2O + NAD + IMP ⇌ NADH + H+ + XMP  (cytosol)
   Genes: guaB [BCM27_RS08965] and guaB1 [BCM27_RS14005]

18. Xanthosine-5'-phosphate:ammonia ligase (AMP-forming) (rxn00916_c0), EC 6.3.4.1, 6.3.5.2
   ATP + NH3 + XMP → PPi + AMP + 3 H+ + GMP  (cytosol)

19. Xanthosine:orthophosphate ribosyltransferase (rxn01649_c0), EC 2.4.2.-, 2.4.2.1
   Phosphate + Xanthosine ⇌ XAN + Ribose 1-phosphate  (cytosol)
   Genes: BCM27_RS09245

20. inosine:phosphate alpha-D-ribosyltransferase (rxn01358_c0), EC 2.4.2.1, 2.4.2.15
   Phosphate + Inosine ⇌ HYXN + Ribose 1-phosphate  (cytosol)
   Genes: BCM27_RS09245

21. IMP:diphosphate phospho-D-ribosyltransferase (rxn00836_c0), EC 2.4.2.8
   PRPP + HYXN → PPi + H+ + IMP  (cytosol)
   Genes: hpt [BCM27_RS20675]

22. IMP:L-aspartate ligase (GDP-forming) (rxn00838_c0), EC 6.3.4.4
   GTP + L-Aspartate + IMP → Phosphate + GDP + 2 H+ + Adenylosuccinate  (cytosol)
   Genes: BCM27_RS20925

23. N6-(1,2-dicarboxyethyl)AMP AMP-lyase (fumarate-forming) (rxn00800_c0), EC 4.3.2.2
   Adenylosuccinate ⇌ AMP + Fumarate  (cytosol)
   Genes: purB [BCM27_RS04130]

24. 1-(5'-Phosphoribosyl)-5-amino-4-(N-succinocarboxamide)-imidazole AMP-lyase (rxn03136_c0), EC 4.3.2.2
   SAICAR ⇌ H+ + Fumarate + AICAR  (cytosol)
   Genes: purB [BCM27_RS04130]

25. 10-Formyltetrahydrofolate:5'-phosphoribosyl-5-amino-4-imidazolecarboxamide formyltransferase (rxn03137_c0), EC 2.1.2.3
   10-Formyltetrahydrofolate + AICAR ⇌ Tetrahydrofolate + FAICAR  (cytosol)
   Genes: purH [BCM27_RS07365]

26. 10-Formyltetrahydrofolate:5'-phosphoribosylglycinamide formyltransferase (rxn03004_c0), EC 2.1.2.2
   10-Formyltetrahydrofolate + GAR ⇌ H+ + Tetrahydrofolate + N-Formyl-GAR  (cytosol)
   Genes: BCM27_RS16755 and purN [BCM27_RS07360]

27. 5'-Phosphoribosylformylglycinamide:L-glutamine amido-ligase (ADP-forming) (rxn03084_c0), EC 6.3.5.3
   H2O + ATP + L-Glutamine + N-Formyl-GAR → ADP + Phosphate + L-Glutamate + H+ + 5'-Phosphoribosylformylglycinamidine  (cytosol)
   Genes: purS [BCM27_RS04165] and purQ [BCM27_RS04170] and purL [BCM27_RS05205]

28. IMP 1,2-hydrolase (decyclizing) (rxn00832_c0), EC 2.1.2.3, 3.5.4.10
   H2O + IMP ⇌ FAICAR  (cytosol)
   Genes: purH [BCM27_RS07365]

29. Deoxyinosine:orthophosphate ribosyltransferase (rxn01985_c0), EC 2.4.2.1, 2.4.2.4
   Phosphate + Deoxyinosine ⇌ HYXN + deoxyribose-1-phosphate  (cytosol)
   Genes: BCM27_RS09245

30. Deoxyadenosine:orthophosphate ribosyltransferase (rxn01859_c0), EC 2.4.2.1
   Phosphate + Deoxyadenosine ⇌ Adenine + deoxyribose-1-phosphate  (cytosol)
   Genes: BCM27_RS09245

31. AMP:diphosphate phospho-D-ribosyltransferase (rxn00139_c0), EC 2.4.2.7, 2.4.2.8
   PRPP + Adenine → PPi + AMP + H+  (cytosol)
   Genes: BCM27_RS11885

32. Adenosine:phosphate alpha-D-ribosyltransferase (rxn01138_c0), EC 2.4.2.1
   Phosphate + Adenosine ⇌ Adenine + Ribose 1-phosphate  (cytosol)
   Genes: BCM27_RS09245

33. 5-phosphoribosylamine:diphosphate phospho-alpha-D-ribosyltransferase (glutamate-amidating) (rxn00790_c0), EC 2.4.2.14
   H2O + L-Glutamine + PRPP → PPi + L-Glutamate + H+ + 5-Phosphoribosylamine  (cytosol)
   Genes: purF [BCM27_RS05255]

34. 5-Phospho-D-ribosylamine:glycine ligase (ADP-forming) (rxn02895_c0), EC 6.3.4.13
   ATP + Glycine + 5-Phosphoribosylamine → ADP + Phosphate + H+ + GAR  (cytosol)
   Genes: purD [BCM27_RS04100]

35. ATP:GDP phosphotransferase (rxn00237_c0), EC 2.7.4.6
   ATP + GDP ⇌ ADP + GTP  (cytosol)
   Genes: ndk [BCM27_RS10670]

36. ATP:(d)GMP phosphotransferase (rxn01509_c0), EC 2.7.4.12, 2.7.4.8
   ATP + H+ + dGMP ⇌ ADP + dGDP  (cytosol)
   Genes: gmk [BCM27_RS12065]

37. ATP:dGDP phosphotransferase (rxn01353_c0), EC 2.7.4.6
   ATP + dGDP ⇌ ADP + dGTP  (cytosol)
   Genes: ndk [BCM27_RS10670]

38. dGTP triphosphohydrolase (rxn01352_c0), EC 3.1.5.1
   H2O + dGTP ⇌ Deoxyguanosine + Triphosphate  (cytosol)
   Genes: BCM27_RS16105

39. 1-(5-Phosphoribosyl)-5-amino-4-carboxyimidazole:L-aspartate ligase (ADP-forming) (rxn03147_c0), EC 6.3.2.6
   ATP + L-Aspartate + 5'-Phosphoribosyl-4-carboxy-5-aminoimidazole → ADP + Phosphate + H+ + SAICAR  (cytosol)
   Genes: BCM27_RS04140

40. ATP:IDP phosphotransferase (rxn00515_c0), EC 2.7.4.6
   ATP + IDP ⇌ ADP + ITP  (cytosol)
   Genes: ndk [BCM27_RS10670]

41. ADPribose ribophosphohydrolase (rxn00775_c0), EC 3.6.1.-, 3.6.1.13, 3.6.1.21
   H2O + ADPribose → AMP + 2 H+ + ribose-5-phosphate  (cytosol)
   Genes: BCM27_RS14310

42. 2'-Deoxyadenosine 5'-diphosphate:oxidized-thioredoxin 2'-oxidoreductase (rxn05231_c0), EC 1.17.4.1
   ADP + trdrd → H2O + dADP + trdox  (cytosol)
   Genes: nrdE [BCM27_RS16905] and nrdF [BCM27_RS16900] and nrdI [BCM27_RS16910]

43. ATP:dAMP phosphotransferase (rxn01127_c0), EC 2.7.4.11, 2.7.4.3
   ATP + H+ + dAMP ⇌ ADP + dADP  (cytosol)
   Genes: BCM27_RS18750

44. ATP:dADP phosphotransferase (rxn00839_c0), EC 2.7.4.6
   ATP + dADP ⇌ ADP + dATP  (cytosol)
   Genes: ndk [BCM27_RS10670]

45. ATP:sulfate adenylyltransferase (rxn00379_c0), EC 2.7.7.4
   ATP + Sulfate ⇌ PPi + APS  (cytosol)
   Genes: (cysD [BCM27_RS05175] and cysD [BCM27_RS16225] and cysD [BCM27_RS08235]) or (cysC [BCM27_RS05180] and BCM27_RS16230 and cysC [BCM27_RS08240])

46. ATP:adenylylsulfate 3'-phosphotransferase (rxn00361_c0), EC 2.7.1.25
   ATP + APS ⇌ ADP + 3-phosphoadenylylsulfate + H+  (cytosol)
   Genes: cysC [BCM27_RS08240]

47. ATP:GTP 3'-diphosphotransferase (rxn00303_c0), EC 2.7.6.5
   ATP + GTP ⇌ AMP + 2 H+ + Guanosine 5'-triphosphate,3'-diphosphate  (cytosol)
   Genes: BCM27_RS11760

48. ATP diphosphate-lyase (cyclizing; 3',5'-cyclic-AMP-forming) (rxn00065_c0), EC 4.6.1.1
   ATP → PPi + H+ + cAMP  (cytosol)
   Genes: (BCM27_RS23335 and BCM27_RS21410 and BCM27_RS03020 and BCM27_RS06505 and BCM27_RS02985 and BCM27_RS20920 and BCM27_RS15810) or (BCM27_RS23335 and BCM27_RS21410 and BCM27_RS03020 and BCM27_RS06505 and BCM27_RS02985 and BCM27_RS20920 and BCM27_RS15810)

49. Urea amidohydrolase (rxn00101_c0), EC 3.5.1.5
   H2O + 2 H+ + Urea → CO2 + 2 NH3  (cytosol)
   Genes: (BCM27_RS13980 and BCM27_RS13970 and BCM27_RS13975) or (ureG [BCM27_RS13960] and BCM27_RS13965 and BCM27_RS13955)

50. ATP:adenosine 5'-phosphotransferase (rxn00134_c0), EC 2.7.1.20, 2.7.1.74
   ATP + Adenosine ⇌ ADP + AMP + H+  (cytosol)
   Genes: BCM27_RS15685

51. 2'-Deoxyguanosine 5'-diphosphate:oxidized-thioredoxin 2'-oxidoreductase (rxn05233_c0), EC 1.17.4.1
   GDP + trdrd → H2O + dGDP + trdox  (cytosol)
   Genes: nrdE [BCM27_RS16905] and nrdF [BCM27_RS16900] and nrdI [BCM27_RS16910]

52. Deoxyadenosine aminohydrolase (rxn01858_c0), EC 3.5.4.4
   H2O + H+ + Deoxyadenosine → NH3 + Deoxyinosine  (cytosol)
   Genes: BCM27_RS09210

53. Adenosine aminohydrolase (rxn01137_c0), EC 3.5.4.4
   H2O + H+ + Adenosine → NH3 + Inosine  (cytosol)
   Genes: BCM27_RS09210

Genes: hpt, BCM27_RS09245, purB, BCM27_RS09405, BCM27_RS09355, BCM27_RS09360, cysC, BCM27_RS18750, BCM27_RS09630, purE, BCM27_RS12465, BCM27_RS11885, purF, ndk, BCM27_RS20925, BCM27_RS16105, gmk, BCM27_RS19410, BCM27_RS04140, purH, BCM27_RS14310, purD, nrdE, nrdF, nrdI, cysD, BCM27_RS16230, BCM27_RS11760, BCM27_RS23335, BCM27_RS21410, BCM27_RS03020, BCM27_RS06505, BCM27_RS02985, BCM27_RS20920, BCM27_RS15810, BCM27_RS13980, BCM27_RS13970, BCM27_RS13975, ureG, BCM27_RS13965, BCM27_RS13955, purM, guaB, guaB1, purS, purQ, purL, BCM27_RS15685, BCM27_RS08175, BCM27_RS15020, BCM27_RS16755, purN, BCM27_RS09210